A KEGG organism pathway
Organism: Buteo buteo (common buzzard) (Eukaryotes > Animals > Birds > Accipitriformes)
Derived from the reference map by orthology, which does not show that the pathway is active here.
Only part of this genome's gene assignments is listed here. (part 5 of 11)

Reaction sequence 78 (genes listed for only part of it):
(2) 5-Phosphoribosylamine <=> 5'-Phosphoribosylglycinamide. ATP + 5-Phosphoribosylamine + Glycine <=> ADP + Orthophosphate + 5'-Phosphoribosylglycinamide (R04144, EC 6.3.4.13). Catalysed by phosphoribosylamine--glycine ligase / phosphoribosylglycinamide formyltransferase / phosphoribosylformylglycinamidine cyclo-ligase: GART (142033654), 142033655.
(3) 5'-Phosphoribosylglycinamide <=> 5'-Phosphoribosyl-N-formylglycinamide. 10-Formyltetrahydrofolate + 5'-Phosphoribosylglycinamide <=> Tetrahydrofolate + 5'-Phosphoribosyl-N-formylglycinamide (R04325, EC 2.1.2.2). Catalysed by phosphoribosylamine--glycine ligase / phosphoribosylglycinamide formyltransferase / phosphoribosylformylglycinamidine cyclo-ligase: GART, 142033655.
(4) 5'-Phosphoribosyl-N-formylglycinamide <=> 2-(Formamido)-N1-(5'-phosphoribosyl)acetamidine. ATP + 5'-Phosphoribosyl-N-formylglycinamide + L-Glutamine + H2O <=> ADP + Orthophosphate + 2-(Formamido)-N1-(5'-phosphoribosyl)acetamidine + L-Glutamate (R04463, EC 6.3.5.3). Catalysed by phosphoribosylformylglycinamidine synthase: PFAS (142037789).
(5) 2-(Formamido)-N1-(5'-phosphoribosyl)acetamidine <=> Aminoimidazole ribotide. ATP + 2-(Formamido)-N1-(5'-phosphoribosyl)acetamidine <=> ADP + Orthophosphate + Aminoimidazole ribotide (R04208, EC 6.3.3.1). Catalysed by phosphoribosylamine--glycine ligase / phosphoribosylglycinamide formyltransferase / phosphoribosylformylglycinamidine cyclo-ligase: GART, 142033655.
(6) Aminoimidazole ribotide <=> 5-Carboxyamino-1-(5-phospho-D-ribosyl)imidazole. Reaction R07404.
(7) 5-Carboxyamino-1-(5-phospho-D-ribosyl)imidazole <=> 1-(5-Phospho-D-ribosyl)-5-amino-4-imidazolecarboxylate. Reaction R07405.
(8) 1-(5-Phospho-D-ribosyl)-5-amino-4-imidazolecarboxylate <=> 1-(5'-Phosphoribosyl)-5-amino-4-(N-succinocarboxamide)-imidazole. Reaction R04591.
(9) 1-(5'-Phosphoribosyl)-5-amino-4-(N-succinocarboxamide)-imidazole <=> 1-(5'-Phosphoribosyl)-5-amino-4-imidazolecarboxamide. 1-(5'-Phosphoribosyl)-5-amino-4-(N-succinocarboxamide)-imidazole <=> Fumarate + 1-(5'-Phosphoribosyl)-5-amino-4-imidazolecarboxamide (R04559, EC 4.3.2.2). Catalysed by adenylosuccinate lyase: ADSL.
(10) 1-(5'-Phosphoribosyl)-5-amino-4-imidazolecarboxamide <=> 1-(5'-Phosphoribosyl)-5-formamido-4-imidazolecarboxamide. 10-Formyltetrahydrofolate + 1-(5'-Phosphoribosyl)-5-amino-4-imidazolecarboxamide <=> Tetrahydrofolate + 1-(5'-Phosphoribosyl)-5-formamido-4-imidazolecarboxamide (R04560, EC 2.1.2.3). Catalysed by phosphoribosylaminoimidazolecarboxamide formyltransferase / IMP cyclohydrolase: ATIC (142031608).
(11) 1-(5'-Phosphoribosyl)-5-formamido-4-imidazolecarboxamide <=> IMP. IMP + H2O <=> 1-(5'-Phosphoribosyl)-5-formamido-4-imidazolecarboxamide (R01127, EC 3.5.4.10). Catalysed by phosphoribosylaminoimidazolecarboxamide formyltransferase / IMP cyclohydrolase: ATIC.

Reaction sequence 79 (genes listed for only part of it):
(1) L-Methionine <=> S-Adenosyl-L-methionine. Orthophosphate + Diphosphate + S-Adenosyl-L-methionine <=> ATP + L-Methionine + H2O (R00177, EC 2.5.1.6). Catalysed by S-adenosylmethionine synthetase: 142027518, MAT1A (142030632), MAT2A (142038347), MAT2B (142044163).
(2) S-Adenosyl-L-methionine <=> S-Adenosylmethioninamine. S-Adenosyl-L-methionine + H+ <=> S-Adenosylmethioninamine + CO2 (R00178, EC 4.1.1.50). Catalysed by S-adenosylmethionine decarboxylase: AMD1 (142039826).
(3) S-Adenosylmethioninamine <=> 5'-Methylthioadenosine. Reaction R01920.
(4) 5'-Methylthioadenosine <=> 5-Methylthio-D-ribose. Reaction R01401.
(5) 5-Methylthio-D-ribose <=> S-Methyl-5-thio-D-ribose 1-phosphate. Reaction R04143.
  Alternative to steps 4-5: 5'-Methylthioadenosine <=> S-Methyl-5-thio-D-ribose 1-phosphate. 5'-Methylthioadenosine + Orthophosphate <=> Adenine + S-Methyl-5-thio-D-ribose 1-phosphate (R01402, EC 2.4.2.28). Catalysed by 5'-methylthioadenosine phosphorylase: MTAP (142026868).
(6) S-Methyl-5-thio-D-ribose 1-phosphate <=> S-Methyl-5-thio-D-ribulose 1-phosphate (R04420, EC 5.3.1.23). Catalysed by methylthioribose-1-phosphate isomerase: MRI1 (142029892).
(7) S-Methyl-5-thio-D-ribulose 1-phosphate <=> 2,3-Diketo-5-methylthiopentyl-1-phosphate. S-Methyl-5-thio-D-ribulose 1-phosphate <=> 2,3-Diketo-5-methylthiopentyl-1-phosphate + H2O (R07392, EC 4.2.1.109). Catalysed by methylthioribulose-1-phosphate dehydratase: APIP (142032322).
(8) 2,3-Diketo-5-methylthiopentyl-1-phosphate <=> 2-Hydroxy-3-keto-5-methylthiopentenyl-1-phosphate. Reaction R07393.
(9) 2-Hydroxy-3-keto-5-methylthiopentenyl-1-phosphate <=> 1,2-Dihydroxy-5-(methylthio)pent-1-en-3-one. Reaction R07394.
  Alternative to steps 8-9: 2,3-Diketo-5-methylthiopentyl-1-phosphate <=> 1,2-Dihydroxy-5-(methylthio)pent-1-en-3-one. 2,3-Diketo-5-methylthiopentyl-1-phosphate + H2O <=> 1,2-Dihydroxy-5-(methylthio)pent-1-en-3-one + Orthophosphate (R07395, EC 3.1.3.77). Catalysed by enolase-phosphatase E1: ENOPH1 (142033600).
(10) 1,2-Dihydroxy-5-(methylthio)pent-1-en-3-one <=> 4-Methylthio-2-oxobutanoic acid. 1,2-Dihydroxy-5-(methylthio)pent-1-en-3-one + Oxygen <=> 4-Methylthio-2-oxobutanoic acid + Formate (R07364, EC 1.13.11.54). Catalysed by 1,2-dihydroxy-3-keto-5-methylthiopentene dioxygenase: ADI1 (142040873).
(11) 4-Methylthio-2-oxobutanoic acid <=> L-Methionine. 4-Methylthio-2-oxobutanoic acid + L-Glutamate <=> L-Methionine + 2-Oxoglutarate (R07396, EC 2.6.1.5). Catalysed by tyrosine aminotransferase: TAT.

Reaction sequence 80 (genes listed for only part of it):
(1) 1-Phosphatidyl-D-myo-inositol <=> (GlcNAc)1 (Ino-P)1. UDP-N-acetyl-D-glucosamine + 1-Phosphatidyl-D-myo-inositol <=> UDP + G00143 (R05916, EC 2.4.1.198). Catalysed by phosphatidylinositol N-acetylglucosaminyltransferase subunit A: PIGA (142044678); phosphatidylinositol N-acetylglucosaminyltransferase subunit H: PIGH (142032174); phosphatidylinositol N-acetylglucosaminyltransferase subunit C: PIGC (142035425); phosphatidylinositol N-acetylglucosaminyltransferase subunit Q: PIGQ (142045596); phosphatidylinositol N-acetylglucosaminyltransferase subunit P: PIGP (142033631); dolichol phosphate-mannose biosynthesis regulatory protein: DPM2 (142044045).
(2) (GlcNAc)1 (Ino-P)1 <=> (GlcN)1 (Ino-P)1. G00143 + H2O <=> G00144 + Acetate (R05917, EC 3.5.1.89). Catalysed by N-acetylglucosaminylphosphatidylinositol deacetylase: PIGL (142033134).
(3) (GlcN)1 (Ino-P)1 <=> (GlcN)1 (Ino(acyl)-P)1. Reaction R05918.
(4) (GlcN)1 (Ino(acyl)-P)1 <=> (GlcN)1 (Ino(acyl)-P)1 (Man)1. Dolichyl phosphate D-mannose + G00145 <=> Dolichyl phosphate + G00146 (R05919, EC 2.4.1.-). Catalysed by GPI mannosyltransferase 1 subunit M: PIGM (142038126); GPI mannosyltransferase 1 subunit X: PIGX (142032902).
(5) (GlcN)1 (Ino(acyl)-P)1 (Man)1 <=> (GlcN)1 (Ino(acyl)-P)1 (Man)2. G00146 + Dolichyl phosphate D-mannose <=> G13128 + Dolichyl phosphate (R12350, EC 2.4.1.-). Catalysed by GPI mannosyltransferase 2: PIGV (142040156).
(6) (GlcN)1 (Ino(acyl)-P)1 (Man)2 <=> (GlcN)1 (Ino(acyl)-P)1 (Man)2 (EtN)1 (P)1. G13128 + Phosphatidylethanolamine <=> G00148 + 1,2-Diacyl-sn-glycerol (R12351, EC 2.7.-.-). Catalysed by GPI ethanolamine phosphate transferase 1: PIGN (142042399).
(7) (GlcN)1 (Ino(acyl)-P)1 (Man)2 (EtN)1 (P)1 <=> (GlcN)1 (Ino(acyl)-P)1 (Man)3 (EtN)1 (P)1. Dolichyl phosphate D-mannose + G00148 <=> Dolichyl phosphate + G00149 (R05922, EC 2.4.1.-). Catalysed by GPI mannosyltransferase 3: PIGB (142039100).
(8) (GlcN)1 (Ino(acyl)-P)1 (Man)3 (EtN)1 (P)1 <=> (GlcN)1 (Ino(acyl)-P)1 (Man)3 (EtN)2 (P)2. Phosphatidylethanolamine + G00149 <=> 1,2-Diacyl-sn-glycerol + G13044 (R08107, EC 2.7.-.-). Catalysed by GPI ethanolamine phosphate transferase 2/3 subunit F: PIGF (142037983).
(9) (GlcN)1 (Ino(acyl)-P)1 (Man)3 (EtN)2 (P)2 <=> (GlcN)1 (Ino(acyl)-P)1 (Man)3 (EtN)3 (P)3. Phosphatidylethanolamine + G13044 <=> 1,2-Diacyl-sn-glycerol + G13152 (R12702, EC 2.7.-.-). Catalysed by GPI ethanolamine phosphate transferase 2/3 subunit F: PIGF; ethanolamine phosphate transferase 2 subunit G: PIGG (142026976).

Reaction sequence 81 (genes listed for only part of it):
(1) AMP <=> IMP. AMP + H2O <=> IMP + Ammonia (R00181, EC 3.5.4.6). Catalysed by AMP deaminase: AMPD3 (142040327), AMPD2 (142043666), AMPD1 (142043970).
(2) IMP <=> Inosine. IMP + H2O <=> Inosine + Orthophosphate (R01126, EC 3.1.3.5). Catalysed by 5'-nucleotidase: NT5C2 (142030322), 142038371, NT5C (142038763), 142039921, NT5C1A (142040102), NT5C1B (142040815), NT5M (142045261); 5'-nucleotidase: NT5E (142039728).
(3) From the substrate of step 1: AMP <=> Adenosine. AMP + H2O <=> Adenosine + Orthophosphate (R00183, EC 3.1.3.5). Catalysed by 5'-nucleotidase: NT5C2, 142038371, NT5C, 142039921, NT5C1A, NT5C1B, NT5M; 5'-nucleotidase: NT5E.
(4) Adenosine <=> Inosine. Adenosine + H2O <=> Inosine + Ammonia (R01560, EC 3.5.4.4). Catalysed by adenosine deaminase: ADA (142025791); adenosine deaminase CECR1: ADA2 (142041941).
(5) Inosine <=> Hypoxanthine. Reaction R01863.
(6) Hypoxanthine <=> Xanthine. Hypoxanthine + NAD+ + H2O <=> Xanthine + NADH + H+ (R01768, EC 1.17.1.4). Catalysed by xanthine dehydrogenase/oxidase: XDH (142037862). Alternatively: Hypoxanthine + Oxygen + H2O <=> Xanthine + Hydrogen peroxide (R01769, EC 1.17.3.2). Catalysed by xanthine dehydrogenase/oxidase: XDH.
(7) Xanthine <=> Urate. Xanthine + NAD+ + H2O <=> Urate + NADH + H+ (R02103, EC 1.17.1.4). Catalysed by xanthine dehydrogenase/oxidase: XDH. Alternatively: Xanthine + H2O + Oxygen <=> Urate + Hydrogen peroxide (R02107, EC 1.17.3.2). Catalysed by xanthine dehydrogenase/oxidase: XDH.

Reaction sequence 82:
(1) L-Glutamine <=> Carbamoyl phosphate. 2 ATP + L-Glutamine + HCO3- + H2O <=> 2 ADP + Orthophosphate + L-Glutamate + Carbamoyl phosphate (R00575, EC 6.3.5.5). Catalysed by carbamoyl-phosphate synthase / aspartate carbamoyltransferase / dihydroorotase: CAD (142040692).
(2) Carbamoyl phosphate <=> N-Carbamoyl-L-aspartate. Carbamoyl phosphate + L-Aspartate <=> Orthophosphate + N-Carbamoyl-L-aspartate (R01397, EC 2.1.3.2). Catalysed by carbamoyl-phosphate synthase / aspartate carbamoyltransferase / dihydroorotase: CAD.
(3) N-Carbamoyl-L-aspartate <=> (S)-Dihydroorotate. (S)-Dihydroorotate + H2O <=> N-Carbamoyl-L-aspartate (R01993, EC 3.5.2.3). Catalysed by carbamoyl-phosphate synthase / aspartate carbamoyltransferase / dihydroorotase: CAD.
(4) (S)-Dihydroorotate <=> Orotate. (S)-Dihydroorotate + Quinone <=> Orotate + Hydroquinone (R01868, EC 1.3.5.2). Catalysed by dihydroorotate dehydrogenase: DHODH (142036218).
(5) Orotate + 5-Phospho-alpha-D-ribose 1-diphosphate <=> Orotidine 5'-phosphate. Orotidine 5'-phosphate + Diphosphate <=> Orotate + 5-Phospho-alpha-D-ribose 1-diphosphate (R01870, EC 2.4.2.10). Catalysed by uridine monophosphate synthetase: UMPS (142031414).
(6) Orotidine 5'-phosphate <=> UMP. Orotidine 5'-phosphate <=> UMP + CO2 (R00965, EC 4.1.1.23). Catalysed by uridine monophosphate synthetase: UMPS.

Reaction sequence 83 (genes listed for only part of it):
(1) Propanoyl-CoA <=> Propenoyl-CoA. Electron-transferring flavoprotein + Propanoyl-CoA <=> Reduced electron-transferring flavoprotein + Propenoyl-CoA (R04432, EC 1.3.8.1). Catalysed by butyryl-CoA dehydrogenase: ACADS. Alternatively: Propanoyl-CoA + Oxygen <=> Propenoyl-CoA + Hydrogen peroxide (R12356, EC 1.3.3.6). Catalysed by acyl-CoA oxidase: ACOX3, ACOX1.
(2) Propenoyl-CoA <=> 3-Hydroxypropionyl-CoA. 3-Hydroxypropionyl-CoA <=> Propenoyl-CoA + H2O (R03045, EC 4.2.1.17). Catalysed by enoyl-CoA hydratase: ECHS1; enoyl-CoA hydratase / 3-hydroxyacyl-CoA dehydrogenase / 3,2-trans-enoyl-CoA isomerase: EHHADH; enoyl-CoA hydratase / long-chain 3-hydroxyacyl-CoA dehydrogenase: HADHA.
(3) 3-Hydroxypropionyl-CoA <=> 3-Hydroxypropanoate. 3-Hydroxypropanoate + CoA <=> 3-Hydroxypropionyl-CoA + H2O (R03158, EC 3.1.2.4). Catalysed by 3-hydroxyisobutyryl-CoA hydrolase: HIBCH (142031111).
(4) 3-Hydroxypropanoate <=> 3-Oxopropanoate. Reaction R01608.
(5) 3-Oxopropanoate <=> Acetyl-CoA. 3-Oxopropanoate + CoA + NAD+ <=> Acetyl-CoA + CO2 + NADH + H+ (R00705, EC 1.2.1.18, 1.2.1.27). Catalysed by malonate-semialdehyde dehydrogenase (acetylating) / methylmalonate-semialdehyde dehydrogenase: ALDH6A1 (142032083). Alternatively: 3-Oxopropanoate + CoA + NADP+ <=> Acetyl-CoA + CO2 + NADPH + H+ (R00706, EC 1.2.1.18). Catalysed by malonate-semialdehyde dehydrogenase (acetylating) / methylmalonate-semialdehyde dehydrogenase: ALDH6A1.

Reaction sequence 84 (genes listed for only part of it):
(1) L-Glutamyl-tRNA(Glu) <=> (S)-4-Amino-5-oxopentanoate. Reaction R04109.
(2) (S)-4-Amino-5-oxopentanoate <=> 5-Aminolevulinate. Reaction R02272.
(3) 5-Aminolevulinate <=> Porphobilinogen. Reaction R00036 (ALAD), as in step 2 of reaction sequence 15.
(4) Porphobilinogen <=> Hydroxymethylbilane. Reaction R00084 (HMBS), as in step 3 of reaction sequence 15.
(5) Hydroxymethylbilane <=> Uroporphyrinogen III. Reaction R03165 (UROS), as in step 4 of reaction sequence 15.
(6) Uroporphyrinogen III <=> Coproporphyrinogen III. Reaction R03197 (UROD), as in step 5 of reaction sequence 15.
(7) Coproporphyrinogen III <=> Coproporphyrin III. Coproporphyrinogen III + 3 Oxygen <=> Coproporphyrin III + 3 Hydrogen peroxide (R04178, EC 1.3.3.15). Catalysed by protoporphyrinogen/coproporphyrinogen III oxidase: PPOX.
(8) Coproporphyrin III <=> Fe-coproporphyrin III. Fe-coproporphyrin III + 2 H+ <=> Coproporphyrin III + Fe2+ (R11329, EC 4.99.1.9). Catalysed by protoporphyrin/coproporphyrin ferrochelatase: FECH.
(9) Fe-coproporphyrin III <=> Heme. Reaction R11522.

Reaction sequence 85:
(1) 1D-myo-Inositol 1,3,4,5-tetrakisphosphate <=> 1D-myo-Inositol 1,3,4-trisphosphate. 1D-myo-Inositol 1,3,4,5-tetrakisphosphate + H2O <=> 1D-myo-Inositol 1,3,4-trisphosphate + Orthophosphate (R03430, EC 3.1.3.56). Catalysed by inositol polyphosphate 5-phosphatase INPP5J/K: INPP5K (142033053), INPP5J (142036483).
(2) 1D-myo-Inositol 1,3,4-trisphosphate <=> D-myo-Inositol 3,4-bisphosphate. 1D-myo-Inositol 1,3,4-trisphosphate + H2O <=> D-myo-Inositol 3,4-bisphosphate + Orthophosphate (R03427, EC 3.1.3.57). Catalysed by inositol polyphosphate 1-phosphatase: INPP1 (142041063).
(3) D-myo-Inositol 3,4-bisphosphate <=> 1D-myo-Inositol 3-phosphate. D-myo-Inositol 3,4-bisphosphate + H2O <=> 1D-myo-Inositol 3-phosphate + Orthophosphate (R04372, EC 3.1.3.66). Catalysed by inositol polyphosphate-4-phosphatase: INPP4B (142034455), INPP4A (142044739).
(4) 1D-myo-Inositol 3-phosphate <=> myo-Inositol. 1D-myo-Inositol 3-phosphate + H2O <=> myo-Inositol + Orthophosphate (R01187, EC 3.1.3.25). Catalysed by myo-inositol-1(or 4)-monophosphatase: IMPA2 (142028936), IMPA1 (142029139).

Reaction sequence 86 (genes listed for only part of it):
(1) [Protein]-L-serine + UDP-N-acetyl-D-galactosamine <=> Tn antigen. Reaction R05907.
(2) Tn antigen <=> Thomsen-Friedenreich antigen. UDP-D-galactose + Tn antigen <=> UDP + Thomsen-Friedenreich antigen (R05908, EC 2.4.1.122). Catalysed by glycoprotein-N-acetylgalactosamine 3-beta-galactosyltransferase: C1GALT1 (142041111), 142041207.
(3) Thomsen-Friedenreich antigen <=> (Gal)1 (GalNAc)1 (GlcNAc)1 (Ser/Thr)1. UDP-N-acetyl-D-glucosamine + Thomsen-Friedenreich antigen <=> UDP + G00025 (R05912, EC 2.4.1.102). Catalysed by beta-1,3-galactosyl-O-glycosyl-glycoprotein beta-1,6-N-acetylglucosaminyltransferase: GCNT1 (142026829); N-acetylglucosaminyltransferase 3, mucin type: GCNT3 (142038519); beta-1,6-N-acetylglucosaminyltransferase 4: GCNT4 (142027535).
(4) From the product of step 1: Tn antigen <=> (GalNAc)1 (GlcNAc)1 (Ser/Thr)1. Reaction R05909.
(5) (GalNAc)1 (GlcNAc)1 (Ser/Thr)1 <=> (GalNAc)1 (GlcNAc)2 (Ser/Thr)1. UDP-N-acetyl-D-glucosamine + G00028 <=> UDP + G00029 (R05915, EC 2.4.1.148). Catalysed by N-acetylglucosaminyltransferase 3, mucin type: GCNT3.
(6) From the product of step 1: Tn antigen <=> (GalNAc)1 (GlcNAc)1 (Ser/Thr)1. UDP-N-acetyl-D-glucosamine + Tn antigen <=> UDP + G00031 (R05910, EC 2.4.1.102). Catalysed by beta-1,3-galactosyl-O-glycosyl-glycoprotein beta-1,6-N-acetylglucosaminyltransferase: GCNT1.

Reaction sequence 87:
(1) Octanoyl-[acp] <=> [Lipoyl-carrier protein E2]-N6-octanoyl-L-lysine. Octanoyl-[acp] + Lipoyl-carrier protein E2 <=> [Lipoyl-carrier protein E2]-N6-octanoyl-L-lysine + Acyl-carrier protein (R12427, EC 2.3.1.181). Catalysed by lipoyltransferase 1: LIPT1.
(2) [Lipoyl-carrier protein E2]-N6-octanoyl-L-lysine <=> Enzyme N6-(dihydrolipoyl)lysine. [Lipoyl-carrier protein E2]-N6-octanoyl-L-lysine + [Fe-S] cluster scaffold protein carrying a [4Fe-4S]2+ cluster + 2 S-Adenosyl-L-methionine + 2 Reduced [2Fe-2S] ferredoxin + 8 H+ <=> Enzyme N6-(dihydrolipoyl)lysine + [Fe-S] cluster scaffold protein + 2 Hydrogen sulfide + 4 Fe2+ + 2 L-Methionine + 2 5'-Deoxyadenosine + 2 Oxidized [2Fe-2S] ferredoxin (R12423, EC 2.8.1.8). Catalysed by lipoyl synthase: LIAS.
(3) From the substrate of step 1: Octanoyl-[acp] <=> [Glycine cleavage system H]-N6-octanoyl-L-lysine. Reaction R12428 (LIPT2), as in step 1 of reaction sequence 64.
(4) [Glycine cleavage system H]-N6-octanoyl-L-lysine <=> Dihydrolipoylprotein. Reaction R12424 (LIAS), as in step 2 of reaction sequence 64.

Reaction sequence 88 (genes listed for only part of it):
(1) Betaine <=> N,N-Dimethylglycine. Reaction R13016.
(2) N,N-Dimethylglycine <=> Sarcosine. Reaction R01565 (DMGDH), as in step 2 of reaction sequence 65.
(3) Sarcosine <=> Glycine. Sarcosine + H2O + Oxygen <=> Glycine + Formaldehyde + Hydrogen peroxide (R00610, EC 1.5.3.1). Catalysed by sarcosine oxidase / L-pipecolate oxidase: PIPOX (142033110).
(4) Glycine <=> L-Serine. Reaction R00945 (SHMT2, SHMT1), as in step 6 of reaction sequence 77.
(5) L-Serine <=> Pyruvate. L-Serine <=> Pyruvate + Ammonia (R00220, EC 4.3.1.17, 4.3.1.19). Catalysed by threonine dehydratase: 142030115; L-serine/L-threonine ammonia-lyase: SDSL (142036460).

Reaction sequence 89 (genes listed for only part of it):
(1) GMP <=> Guanosine. GMP + H2O <=> Guanosine + Orthophosphate (R01227, EC 3.1.3.5). Catalysed by 5'-nucleotidase: NT5C2, 142038371, NT5C, 142039921, NT5C1A, NT5C1B, NT5M; 5'-nucleotidase: NT5E.
(2) Guanosine <=> Guanine. Reaction R02147.
(3) Guanine <=> Xanthine. Guanine + H2O <=> Xanthine + Ammonia (R01676, EC 3.5.4.3). Catalysed by guanine deaminase: GDA (142027291).
(4) Xanthine <=> Urate. Reaction R02103 (XDH), as in step 7 of reaction sequence 81. Alternatively: Reaction R02107 (XDH), as in step 7 of reaction sequence 81.

Reaction sequence 90 (genes listed for only part of it):
(1) L-Methionine <=> S-Adenosyl-L-methionine. Reaction R00177 (142027518, MAT1A, MAT2A, MAT2B), as in step 1 of reaction sequence 79.
(2) S-Adenosyl-L-methionine <=> S-Adenosyl-L-homocysteine. S-Adenosyl-L-methionine + DNA cytosine <=> S-Adenosyl-L-homocysteine + 5-Methylcytosine in DNA (R04858, EC 2.1.1.37). Catalysed by DNA (cytosine-5)-methyltransferase 1: DNMT1 (142029925); DNA (cytosine-5)-methyltransferase 3: DNMT3A (142040707).
(3) S-Adenosyl-L-homocysteine <=> L-Homocysteine. S-Adenosyl-L-homocysteine + H2O <=> Adenosine + L-Homocysteine (R00192, EC 3.13.2.1). Catalysed by adenosylhomocysteinase: AHCYL2 (142029676), AHCYL1 (142043940), AHCY (142045343).
(4) L-Serine + L-Homocysteine <=> L-Cystathionine. Reaction R01290.

Reaction sequence 91 (genes listed for only part of it):
(1) IMP <=> Xanthosine 5'-phosphate. Reaction R01130.
(2) Xanthosine 5'-phosphate <=> GMP. ATP + Xanthosine 5'-phosphate + Ammonia <=> AMP + Diphosphate + GMP (R01230, EC 6.3.5.2). Catalysed by GMP synthase (glutamine-hydrolysing): GMPS (142032542). Alternatively: ATP + Xanthosine 5'-phosphate + L-Glutamine + H2O <=> AMP + Diphosphate + GMP + L-Glutamate (R01231, EC 6.3.5.2). Catalysed by GMP synthase (glutamine-hydrolysing): GMPS.
(3) GMP <=> GDP. Reaction R00332.
(4) GDP <=> GTP. ATP + GDP <=> ADP + GTP (R00330, EC 2.7.4.6). Catalysed by nucleoside-diphosphate kinase: NME4, NME3, NME6, NME7, 142038730, 142038731; adenylate/nucleoside-diphosphate kinase: AK9.

Reaction sequence 92 (genes listed for only part of it):
(1) L-Histidine <=> Urocanate. L-Histidine <=> Urocanate + Ammonia (R01168, EC 4.3.1.3). Catalysed by histidine ammonia-lyase: HAL (142044821).
(2) Urocanate <=> 4-Imidazolone-5-propanoate. 4-Imidazolone-5-propanoate <=> Urocanate + H2O (R02914, EC 4.2.1.49). Catalysed by urocanate hydratase: UROC1 (142042580).
(3) 4-Imidazolone-5-propanoate <=> N-Formimino-L-glutamate. 4-Imidazolone-5-propanoate + H2O <=> N-Formimino-L-glutamate (R02288, EC 3.5.2.7). Catalysed by imidazolonepropionase: AMDHD1 (142044929).
(4) N-Formimino-L-glutamate <=> N-Formyl-L-glutamate. Reaction R02286.
(5) N-Formyl-L-glutamate <=> L-Glutamate. Reaction R00525.

Reaction sequence 93 (genes listed for only part of it):
(1) Glycine + Lipoylprotein <=> [Protein]-S8-aminomethyldihydrolipoyllysine + CO2. Reaction R03425.
(2) [Protein]-S8-aminomethyldihydrolipoyllysine + Tetrahydrofolate <=> Dihydrolipoylprotein + 5,10-Methylenetetrahydrofolate + Ammonia (R04125, EC 2.1.2.10). Catalysed by glycine cleavage system T protein (aminomethyltransferase): AMT.
(3) Dihydrolipoylprotein <=> Lipoylprotein. Dihydrolipoylprotein + NAD+ <=> Lipoylprotein + NADH + H+ (R03815, EC 1.8.1.4). Catalysed by dihydrolipoyl dehydrogenase: DLD.
(4) From the substrate of step 2: Glycine + Tetrahydrofolate <=> Ammonia + 5,10-Methylenetetrahydrofolate. Reaction R01221 (DLD, AMT, GCSH), as in step 10 of reaction sequence 77.

Reaction sequence 94 (genes listed for only part of it):
(1) D-Galactose <=> alpha-D-Galactose (R10619, EC 5.1.3.3). Catalysed by aldose 1-epimerase: GALM (142039882).
(2) alpha-D-Galactose <=> alpha-D-Galactose 1-phosphate. ATP + alpha-D-Galactose <=> ADP + alpha-D-Galactose 1-phosphate (R01092, EC 2.7.1.6). Catalysed by galactokinase: GALK1 (142038786).
(3) alpha-D-Galactose 1-phosphate + UDP-glucose <=> UDP-alpha-D-galactose + D-Glucose 1-phosphate. Reaction R00955.
(4) UDP-alpha-D-galactose <=> UDP-glucose. UDP-glucose <=> UDP-alpha-D-galactose (R00291, EC 5.1.3.2). Catalysed by UDP-glucose 4-epimerase: GALE (142040113).

Reaction sequence 95 (genes listed for only part of it):
(1) Progesterone <=> 11-Deoxycorticosterone. Progesterone + [Reduced NADPH---hemoprotein reductase] + Oxygen <=> 11-Deoxycorticosterone + [Oxidized NADPH---hemoprotein reductase] + H2O (R02213, EC 1.14.14.16). Catalysed by steroid 21-monooxygenase: CYP21A2.
(2) 11-Deoxycorticosterone <=> Corticosterone. 11-Deoxycorticosterone + 2 Reduced ferredoxin + Oxygen + 2 H+ <=> Corticosterone + 2 Oxidized ferredoxin + H2O (R03851, EC 1.14.15.4). Catalysed by steroid 11beta-monooxygenase: 142028520.
(3) Corticosterone <=> 18-Hydroxycorticosterone. Reaction R03262.
(4) 18-Hydroxycorticosterone <=> Aldosterone. Reaction R03263.

Reaction sequence 96 (genes listed for only part of it):
(1) 3-Phospho-D-glycerate <=> 3-Phosphonooxypyruvate. Reaction R01513.
(2) 3-Phosphonooxypyruvate <=> O-Phospho-L-serine. O-Phospho-L-serine + 2-Oxoglutarate <=> 3-Phosphonooxypyruvate + L-Glutamate (R04173, EC 2.6.1.52). Catalysed by phosphoserine aminotransferase: PSAT1 (142026876).
(3) O-Phospho-L-serine <=> L-Serine. O-Phospho-L-serine + H2O <=> L-Serine + Orthophosphate (R00582, EC 3.1.3.3). Catalysed by phosphoserine phosphatase: PSPH (142033034).

Reaction sequence 97 (genes listed for only part of it):
(1) Putrescine <=> N-Acetylputrescine. Reaction R01156.
(2) N-Acetylputrescine <=> N4-Acetylaminobutanal. N-Acetylputrescine + H2O + Oxygen <=> N4-Acetylaminobutanal + Ammonia + Hydrogen peroxide (R04025, EC 1.4.3.4). Catalysed by monoamine oxidase: 142033581, 142033995.
(3) N4-Acetylaminobutanal <=> 4-Acetamidobutanoate. N4-Acetylaminobutanal + NAD+ + H2O <=> 4-Acetamidobutanoate + NADH + H+ (R05050, EC 1.2.1.3). Catalysed by aldehyde dehydrogenase (NAD+): ALDH16A1 (142026306), 142033155, 142033156, ALDH2 (142037158); aldehyde dehydrogenase family 9 member A1: ALDH9A1 (142035878); aldehyde dehydrogenase family 7 member A1: ALDH7A1.
(4) 4-Acetamidobutanoate <=> 4-Aminobutanoate. Reaction R01987.

Reaction sequence 98 (genes listed for only part of it):
(1) [Protein]-L-serine <=> (Xyl)1 (Ser)1. UDP-D-xylose + [Protein]-L-serine <=> UDP + G00154 (R05925, EC 2.4.2.26). Catalysed by protein xylosyltransferase: XYLT2 (142038748), XYLT1 (142045277).
(2) (Xyl)1 (Ser)1 <=> (Gal)1 (Xyl)1 (Ser)1. UDP-D-galactose + G00154 <=> UDP + G00155 (R05926, EC 2.4.1.133). Catalysed by xylosylprotein 4-beta-galactosyltransferase: B4GALT7 (142044133).
(3) (Gal)1 (Xyl)1 (Ser)1 <=> (Gal)2 (Xyl)1 (Ser)1. Reaction R05927.
(4) (Gal)2 (Xyl)1 (Ser)1 <=> (Gal)2 (GlcA)1 (Xyl)1 (Ser)1. Reaction R05928.

Reaction sequence 99 (genes listed for only part of it):
(1) Cholic acid <=> Choloyl-CoA. Reaction R02794.
(2) Choloyl-CoA <=> Taurocholate. Choloyl-CoA + Taurine <=> CoA + Taurocholate (R03720, EC 2.3.1.65). Catalysed by bile acid-CoA:amino acid N-acyltransferase: 142040441.
(3) From the product of step 1: Choloyl-CoA <=> Glycocholate. Choloyl-CoA + Glycine <=> CoA + Glycocholate (R03718, EC 2.3.1.65). Catalysed by bile acid-CoA:amino acid N-acyltransferase: 142040441.

Reaction sequence 100 (genes listed for only part of it):
(1) Propanoyl-CoA <=> (S)-Methylmalonyl-CoA. ATP + Propanoyl-CoA + HCO3- <=> ADP + Orthophosphate + (S)-Methylmalonyl-CoA (R01859, EC 6.4.1.3). Catalysed by propionyl-CoA carboxylase alpha subunit: PCCA (142039457); propionyl-CoA carboxylase beta subunit: PCCB (142032861).
(2) (S)-Methylmalonyl-CoA <=> (R)-Methylmalonyl-CoA. Reaction R02765.
(3) (R)-Methylmalonyl-CoA <=> Succinyl-CoA (R00833, EC 5.4.99.2). Catalysed by methylmalonyl-CoA mutase: MMUT (142040764).

Further reactions:
  Obtusifoliol <=> 4alpha-Methyl-5alpha-ergosta-8,14,24(28)-trien-3beta-ol. Obtusifoliol + 3 [Reduced NADPH---hemoprotein reductase] + 3 Oxygen <=> 4alpha-Methyl-5alpha-ergosta-8,14,24(28)-trien-3beta-ol + Formate + 3 [Oxidized NADPH---hemoprotein reductase] + 4 H2O (R05731, EC 1.14.14.154). Catalysed by sterol 14alpha-demethylase: CYP51A1.
  4alpha-Methylfecosterol <=> 24-Methylenelophenol (R07484, EC 5.3.3.5). Catalysed by cholestenol Delta-isomerase: EBP.
  Delta7-Avenasterol <=> 5-Dehydroavenasterol. Delta7-Avenasterol + 2 Ferrocytochrome b5 + Oxygen + 2 H+ <=> 5-Dehydroavenasterol + 2 Ferricytochrome b5 + 2 H2O (R07486, EC 1.14.19.20). Catalysed by Delta7-sterol 5-desaturase: SC5D.
  5-Dehydroavenasterol <=> Isofucosterol (R07487, EC 1.3.1.21). Catalysed by 7-dehydrocholesterol reductase: DHCR7.
  Isofucosterol <=> beta-Sitosterol. Isofucosterol + NADPH + H+ <=> beta-Sitosterol + NADP+ (R07488, EC 1.3.1.-). Catalysed by Delta24-sterol reductase: DHCR24.
  Episterol <=> 5-Dehydroepisterol. Episterol + 2 Ferrocytochrome b5 + Oxygen + 2 H+ <=> 5-Dehydroepisterol + 2 Ferricytochrome b5 + 2 H2O (R07491, EC 1.14.19.20). Catalysed by Delta7-sterol 5-desaturase: SC5D.
  5-Dehydroepisterol <=> 24-Methylenecholesterol (R07492, EC 1.3.1.21). Catalysed by 7-dehydrocholesterol reductase: DHCR7.
  24-Methylenecholesterol <=> Campesterol. 24-Methylenecholesterol + NADPH + H+ <=> Campesterol + NADP+ (R07493, EC 1.3.1.-). Catalysed by Delta24-sterol reductase: DHCR24.
  (3S)-Citramalyl-CoA <=> Acetyl-CoA + Pyruvate (R00237, EC 4.1.3.25). Catalysed by (S)-citramalyl-CoA lyase: CLYBL (142039459).
  OPC8-CoA <=> trans-2-Enoyl-OPC8-CoA. OPC8-CoA + FAD <=> trans-2-Enoyl-OPC8-CoA + FADH2 (R07888, EC 1.3.3.6). Catalysed by acyl-CoA oxidase: ACOX3, ACOX1.
  3-Oxo-OPC8-CoA <=> OPC6-CoA. OPC6-CoA + Acetyl-CoA <=> CoA + 3-Oxo-OPC8-CoA (R07891, EC 2.3.1.16). Catalysed by acetyl-CoA acyltransferase 1: ACAA1.
  OPC6-CoA <=> trans-2-Enoyl-OPC6-CoA. OPC6-CoA + FAD <=> trans-2-Enoyl-OPC6-CoA + FADH2 (R07892, EC 1.3.3.6). Catalysed by acyl-CoA oxidase: ACOX3, ACOX1.
  3-Oxo-OPC6-CoA <=> OPC4-CoA. OPC4-CoA + Acetyl-CoA <=> CoA + 3-Oxo-OPC6-CoA (R07895, EC 2.3.1.16). Catalysed by acetyl-CoA acyltransferase 1: ACAA1.
  OPC4-CoA <=> trans-2-Enoyl-OPC4-CoA. OPC4-CoA + FAD <=> trans-2-Enoyl-OPC4-CoA + FADH2 (R07896, EC 1.3.3.6). Catalysed by acyl-CoA oxidase: ACOX3, ACOX1.
  3-Oxo-OPC4-CoA <=> (+)-7-Isojasmonic acid CoA. (+)-7-Isojasmonic acid CoA + Acetyl-CoA <=> CoA + 3-Oxo-OPC4-CoA (R07899, EC 2.3.1.16). Catalysed by acetyl-CoA acyltransferase 1: ACAA1.
  Pyruvate <=> Oxaloacetate. ATP + Pyruvate + HCO3- <=> ADP + Orthophosphate + Oxaloacetate (R00344, EC 6.4.1.1). Catalysed by pyruvate carboxylase: PC (142045698).
  Citrate <=> Acetyl-CoA. ATP + Citrate + CoA <=> ADP + Orthophosphate + Acetyl-CoA + Oxaloacetate (R00352, EC 2.3.3.8). Catalysed by ATP citrate (pro-S)-lyase: ACLY (142034782).
  2-Oxoglutarate <=> L-Glutamate. L-Glutamate + NADP+ + H2O <=> 2-Oxoglutarate + Ammonia + NADPH + H+ (R00248, EC 1.4.1.3). Catalysed by glutamate dehydrogenase (NAD(P)+): GLUD1 (142030094), 142044205.
  D-Erythrose 4-phosphate + Glycerone phosphate <=> Sedoheptulose 1,7-bisphosphate. Sedoheptulose 1,7-bisphosphate <=> Glycerone phosphate + D-Erythrose 4-phosphate (R01829, EC 4.1.2.13). Catalysed by fructose-bisphosphate aldolase, class I: ALDOB, ALDOC.
  Dihydropteroate <=> Dihydrofolate. ATP + Dihydropteroate + L-Glutamate <=> ADP + Orthophosphate + Dihydrofolate (R02237, EC 6.3.2.17). Catalysed by folylpolyglutamate synthase: FPGS (142043446).
  Dihydrofolate <=> Tetrahydrofolate. Tetrahydrofolate + NAD+ <=> Dihydrofolate + NADH + H+ (R00936, EC 1.5.1.3). Catalysed by dihydrofolate reductase: DHFR (142026802).
  Dihydrofolate <=> Tetrahydrofolate. Tetrahydrofolate + NADP+ <=> Dihydrofolate + NADPH + H+ (R00939, EC 1.5.1.3). Catalysed by dihydrofolate reductase: DHFR.
  3-Methyl-2-oxobutanoic acid <=> L-Valine. L-Valine + 2-Oxoglutarate <=> 3-Methyl-2-oxobutanoic acid + L-Glutamate (R01214, EC 2.6.1.42). Catalysed by branched-chain amino acid aminotransferase: 142026154, BCAT1.
  (S)-3-Methyl-2-oxopentanoic acid <=> L-Isoleucine. L-Isoleucine + 2-Oxoglutarate <=> (S)-3-Methyl-2-oxopentanoic acid + L-Glutamate (R02199, EC 2.6.1.42). Catalysed by branched-chain amino acid aminotransferase: 142026154, BCAT1.
  D-Glycerate <=> 2-Phospho-D-glycerate. D-Glycerate + ATP <=> 2-Phospho-D-glycerate + ADP (R08572, EC 2.7.1.165). Catalysed by glycerate 2-kinase: GLYCTK (142042715).
  alpha-D-Glucose 6-phosphate <=> beta-D-Glucose 6-phosphate (R02739, EC 5.3.1.9). Catalysed by glucose-6-phosphate isomerase: GPI.
  L-Glutamate <=> L-Glutamyl-tRNA(Glu). tRNA(Glu) + L-Glutamate + ATP <=> L-Glutamyl-tRNA(Glu) + Diphosphate + AMP (R05578, EC 6.1.1.17). Catalysed by glutamyl-tRNA synthetase: EARS2 (142045402); bifunctional glutamyl/prolyl-tRNA synthetase: EPRS1 (142037908).
  Malonyl-[acp] methyl ester <=> 3-Ketoglutaryl-[acp] methyl ester. Malonyl-[acp] methyl ester + Malonyl-[acyl-carrier protein] <=> 3-Ketoglutaryl-[acp] methyl ester + CO2 + Acyl-carrier protein (R10115, EC 2.3.1.179). Catalysed by 3-oxoacyl-[acyl-carrier-protein] synthase II: OXSM.
  Glutaryl-[acp] methyl ester <=> 3-Ketopimeloyl-[acp] methyl ester. Glutaryl-[acp] methyl ester + Malonyl-[acyl-carrier protein] <=> 3-Ketopimeloyl-[acp] methyl ester + CO2 + Acyl-carrier protein (R10119, EC 2.3.1.179). Catalysed by 3-oxoacyl-[acyl-carrier-protein] synthase II: OXSM.

Name of this pathway: Metabolic pathways - Buteo buteo (common buzzard)
KEGG pathway bbut01100
